One subsystem of 1316409.3 (emmamglass/Bacterial_Pathogens_GENRE_Database), a genome-scale metabolic model of Streptococcus sp. HSISB1: 16 reactions and 22 genes.
The model file names no subsystems; reactions are grouped by the subsystem or pathway that their identifiers have in BiGG, VMH, KEGG or MetaCyc, so a group may be only a fragment of its pathway.
Gene identifiers with a prefix, such as sif:Sinf_1432, appear to be sequence matches in KEGG and can belong to other species.

- O2 + 4 Fe2+ + 4 H+ <-> 4 fe3 + 2 H2O in the cytosol. Ferroxidase, Iron Ii:Oxygen Oxidoreductase (EC 1.16.3.1), encoded by sif:Sinf_1432.
- Dimethylbenzimidazole + Nicotinate ribonucleotide <-> alpha-Ribazole 5'-phosphate + H+ + Niacin in the cytosol. CobT (EC 2.4.2.21), encoded by bpl:BURPS1106A_1037 or bpsa:BBU_1201.
- H2O + alpha-Ribazole 5'-phosphate -> alpha-Ribazole + Phosphate in the cytosol. alpha-ribazole 5-phosphate phosphatase (EC 3.1.3.73), encoded by lot:AXF11_05670 or thep:DYI95_010310.
- tRNA-Glu + ATP + L-Glutamate <-> L-Glutamyl-tRNA-Glu + PPi + AMP + H+ in the cytosol. Glutamate--Trna Ligase (EC 6.1.1.17, 6.1.1.24), encoded by sga:GALLO_2084.
- Precorrin 3B + S-Adenosyl-L-methionine <-> Precorrin 4 + S-Adenosyl-homocysteine + 2 H+ in the cytosol. S-Adenosyl-L-methionine:precorrin-3B C17-methyltransferase (EC 2.1.1.131), encoded by lsz:JCM16776_1553.
- Cobalt-precorrin 3 + S-Adenosyl-L-methionine <-> Cobalt-precorrin 4 + S-Adenosyl-homocysteine + H+ in the cytosol. precorrin-3B C17-methyltransferase (EC 2.1.1.131), encoded by lsz:JCM16776_1553.
- Cobalt-precorrin 5B + S-Adenosyl-L-methionine <-> Cobalt-precorrin 6 + S-Adenosyl-homocysteine + H+ in the cytosol. S-Adenosyl-L-Methionine:Cobalt-Precorrin-5B (C1)-Methyltransferase (EC 2.1.1.195), encoded by fpra:CG447_11805 or fpa:FPR_29210 or pth:PTH_0951 or fpr:FP2_02770.
- S-Adenosyl-L-methionine + Cobalt-precorrin 6B <-> Cobalt-precorrin 7 + S-Adenosyl-homocysteine + H+ in the cytosol. rxn07588 (EC 2.1.1.-, 2.1.1.132), encoded by csq:CSCA_5070 or mfs:MFS40622_0928 or mjh:JH146_1437.
- UroporphyrinogenIII + 4 H+ -> CoproporphyrinogenIII + 4 CO2 in the cytosol. Uroporphyrinogen Iii Decarboxylase (EC 4.1.1.37), encoded by sig:N596_08835 or std:SPPN_02050.
- 2 S-Adenosyl-L-methionine + CoproporphyrinogenIII <-> ProtoporphyrinogenIX + 2 5'-Deoxyadenosine + 2 CO2 + 2 L-Methionine in the cytosol. Coproporphyrinogen-Iii:S-Adenosyl-L-Methionine Oxidoreductase(Decarboxylating) (EC 1.3.98.3, 1.3.99.22), encoded by bwh:A9C19_05950.
- UroporphyrinogenI + 4 H+ -> CoproporphyrinogenI + 4 CO2 in the cytosol. RXN-10642 (EC 4.1.1.37), encoded by sig:N596_08835 or std:SPPN_02050.
- Mg-Protoporphyrin IX 13-monomethyl ester + H2O + A <-> 13(1)-Hydroxy-Mg-protoporphyrin IX 13-monomethyl ester + AH2 in the cytosol. rxn11665, encoded by tur:AT726_06940 or cyj:Cyan7822_3999.
- 13(1)-Hydroxy-Mg-protoporphyrin IX 13-monomethyl ester + A <-> 13(1)-Oxo-Mg-protoporphyrin IX 13-monomethyl ester + AH2 in the cytosol. rxn11666, encoded by tur:AT726_06940 or cyj:Cyan7822_3999.
- 13(1)-Oxo-Mg-protoporphyrin IX 13-monomethyl ester + A <-> Divinylprotochlorophyllide + AH2 in the cytosol. rxn11667, encoded by tur:AT726_06940 or cyj:Cyan7822_3999.
- Co2+ + Sirohydrochlorin <-> Cobalt-precorrin 2 + 2 H+ in the cytosol. Anaerobic Cobalt Chelatase (EC 4.99.1.3), encoded by lgo:JCM16774_2166 or kal:KALB_1452.
- L-Glutamate1-semialdehyde <-> 5-Aminolevulinate in the cytosol. (S)-4-Amino-5-oxopentanoate 4,5-aminomutase (EC 5.4.3.8), encoded by nah:F5544_08375.

Genes: sif:Sinf_1432, bpl:BURPS1106A_1037, bpsa:BBU_1201, sga:GALLO_2084, lsz:JCM16776_1553, fpra:CG447_11805, fpa:FPR_29210, pth:PTH_0951, fpr:FP2_02770, sig:N596_08835, std:SPPN_02050, csq:CSCA_5070, mfs:MFS40622_0928, mjh:JH146_1437, tur:AT726_06940, cyj:Cyan7822_3999, lot:AXF11_05670, thep:DYI95_010310, bwh:A9C19_05950, lgo:JCM16774_2166, kal:KALB_1452, nah:F5544_08375

Subsystem: Porphyrin and chlorophyll metabolism